One subsystem of . (ModelSEED/MicrobiomeNotebooks), a genome-scale metabolic model of Acidaminococcus fermentans DSM 20731: 16 reactions and 20 genes.
The model file names no subsystems; reactions are grouped by the subsystem or pathway that their identifiers have in BiGG, VMH, KEGG or MetaCyc, so a group may be only a fragment of its pathway.

- ATP + L-Aspartate <-> ADP + 4-Phospho-L-aspartate in the cytosol. ATP:L-aspartate 4-phosphotransferase (EC 2.7.2.4), encoded by KEEIED_06055.
- NADPH + H+ + 4-Phospho-L-aspartate -> NADP + Phosphate + L-Aspartate4-semialdehyde in the cytosol. L-Aspartate-4-semialdehyde:NADP+ oxidoreductase (phosphorylating) (EC 1.2.1.11), encoded by KEEIED_06060.
- NAD + L-Homoserine <-> NADH + H+ + L-Aspartate4-semialdehyde in the cytosol. L-Homoserine:NAD+ oxidoreductase (EC 1.1.1.3), encoded by KEEIED_06265.
- NADP + L-Homoserine <-> NADPH + H+ + L-Aspartate4-semialdehyde in the cytosol. L-Homoserine:NADP+ oxidoreductase (EC 1.1.1.3), encoded by KEEIED_06265.
- ATP + Glycerate -> ADP + H+ + 3-Phosphoglycerate in the cytosol. ATP:(R)-glycerate 3-phosphotransferase (EC 2.7.1.31), encoded by KEEIED_08160.
- NAD + 3-Phosphoglycerate <-> NADH + H+ + 3-Phosphonooxypyruvate in the cytosol. 3-Phospho-D-glycerate:NAD+ 2-oxidoreductase (EC 1.1.1.95), encoded by KEEIED_00365 or KEEIED_00390 or KEEIED_07720 or KEEIED_10390 or KEEIED_10415.
- 2-Oxoglutarate + phosphoserine <-> L-Glutamate + 3-Phosphonooxypyruvate in the cytosol. 3-Phosphoserine:2-oxoglutarate aminotransferase (EC 2.6.1.52), encoded by KEEIED_01145.
- ATP + L-Homoserine -> ADP + H+ + O-Phospho-L-homoserine in the cytosol. ATP:L-homoserine O-phosphotransferase (EC 2.7.1.39), encoded by KEEIED_06260.
- H2O + O-Phospho-L-homoserine -> Phosphate + L-Threonine in the cytosol. O-phospho-L-homoserine phosphate-lyase (adding water;L-threonine-forming) (EC 4.2.3.1, 4.2.99.2), encoded by KEEIED_07785.
- L-Threonine -> NH3 + 2-Oxobutyrate in the cytosol. L-threonine ammonia-lyase (2-oxobutanoate-forming) (EC 4.3.1.19), encoded by KEEIED_07335.
- L-Threonine <-> Glycine + Acetaldehyde in the cytosol. L-threonine acetaldehyde-lyase (glycine-forming) (EC 4.1.2.5), encoded by KEEIED_03565.
- H2O + Glycine + 5-10-Methylenetetrahydrofolate <-> L-Serine + Tetrahydrofolate in the cytosol. 5,10-Methylenetetrahydrofolate:glycine hydroxymethyltransferase (EC 2.1.2.1), encoded by KEEIED_02255.
- L-Serine -> NH3 + Pyruvate in the cytosol. L-serine ammonia-lyase (EC 4.2.1.13, 4.3.1.17, 4.3.1.19), encoded by KEEIED_07335 or (KEEIED_02200 and KEEIED_02205).
- L-Serine + Indoleglycerol phosphate -> H2O + L-Tryptophan + Glyceraldehyde3-phosphate in the cytosol. L-serine hydro-lyase [adding 1-C-(indol-3-yl)glycerol 3-phosphate; L-tryptophan and glyceraldehyde-3-phosphate-forming] (EC 4.2.1.20), encoded by KEEIED_01505 and KEEIED_01510.
- L-Allothreonine <-> Glycine + Acetaldehyde in the cytosol. L-Allothreonine acetaldehyde-lyase (EC 4.1.2.48, 4.1.2.49, 4.1.2.5), encoded by KEEIED_03565.
- NAD + Choline <-> NADH + H+ + Betaine aldehyde in the cytosol. choline dehydrogenase (EC 1.1.1.1), encoded by KEEIED_00290.

Subsystem: Glycine, serine and threonine metabolism